Cardiolipin Biosynthesis CL(i-12:0/a-21:0/i-20:0/i-22:0)[rac] (SMP0424455)

Organism: Mus musculus
Category: Metabolite Pathway / Metabolic

Summary
Cardiolipin (CL) is an important component of the inner mitochondrial membrane where it constitutes about 20% of the total lipid composition. It is essential for the optimal function of numerous enzymes that are involved in mitochondrial energy metabolism (Wikipedia). Cardiolipin biosynthesis occurs mainly in the mitochondria, but there also exists an alternative synthesis route for CDP-diacylglycerol that takes place in the endoplasmic reticulum. This second route may supplement this pathway. All membrane-localized enzymes are coloured dark green in the image. First, dihydroxyacetone phosphate (or glycerone phosphate) from glycolysis is used by the cytosolic enzyme glycerol-3-phosphate dehydrogenase [NAD(+)] to synthesize sn-glycerol 3-phosphate. Second, the mitochondrial outer membrane enzyme glycerol-3-phosphate acyltransferase esterifies an acyl-group to the sn-1 position of sn-glycerol 3-phosphate to form 1-acyl-sn-glycerol 3-phosphate (lysophosphatidic acid or LPA). Third, the enzyme 1-acyl-sn-glycerol-3-phosphate acyltransferase converts LPA into phosphatidic acid (PA or 1,2-diacyl-sn-glycerol 3-phosphate) by esterifying an acyl-group to the sn-2 position of the glycerol backbone. PA is then transferred to the inner mitochondrial membrane to continue cardiolipin synthesis. Fourth, magnesium-dependent phosphatidate cytidylyltransferase catalyzes the conversion of PA into CDP-diacylglycerol. Fifth, CDP-diacylglycerol--glycerol-3-phosphate 3-phosphatidyltransferase synthesizes phosphatidylglycerophosphate (PGP). Sixth, phosphatidylglycerophosphatase and protein-tyrosine phosphatase dephosphorylates PGP to form phosphatidylglycerol (PG). Last, cardiolipin synthase catalyzes the synthesis of cardiolipin by transferring a phosphatidyl group from a second CDP-diacylglycerol to PG. It requires a divalent metal cation cofactor.

References
PMID 3027100, PMID 3755721, PMID 3015943, PMID 1721057, PMID 16682971, PMID 16141072